Lactobacillus delbrueckii subsp. bulgaricus ND02 (Tjmoutinho/Lactobacillus): Pantothenate and CoA biosynthesis
Organism: Lactobacillus delbrueckii subsp. bulgaricus ND02
10 reactions and 5 genes.
The model file names no subsystems; reactions are grouped by the subsystem or pathway that their identifiers have in BiGG, VMH, KEGG or MetaCyc, so a group may be only a fragment of its pathway.

1. ATP:pantothenate 4'-phosphotransferase, EC 2.7.1.33
   ATP + PAN ⇌ ADP + H+ + 4-phosphopantothenate  (cytosol)
   Genes: 767455_._3_._peg_._1778 or 767455_._3_._peg_._1778

2. (R)-4'-Phosphopantothenate:L-cysteine ligase, EC 6.3.2.5
   CTP + L-Cysteine + 4-phosphopantothenate → PPi + CMP + 2 H+ + (R)-4'-Phosphopantothenoyl-L-cysteine  (cytosol)
   Genes: 767455_._3_._peg_._739

3. ATP:pantothenate 4'-phosphotransferase, EC 2.7.1.33
   ATP + N-Pantothenoylcysteine ⇌ ADP + H+ + (R)-4'-Phosphopantothenoyl-L-cysteine  (cytosol)
   Genes: 767455_._3_._peg_._1778

4. N-[(R)-4'-Phosphopantothenoyl]-L-cysteine carboxy-lyase, EC 4.1.1.36
   H+ + (R)-4'-Phosphopantothenoyl-L-cysteine → CO2 + Phosphopantetheine  (cytosol)
   Genes: 767455_._3_._peg_._739 and 767455_._3_._peg_._739

5. ATP:pantetheine-4'-phosphate adenylyltransferase, EC 2.7.7.3
   ATP + Phosphopantetheine ⇌ PPi + Dephospho-CoA  (cytosol)
   Genes: 767455_._3_._peg_._703

6. ATP:dephospho-CoA 3'-phosphotransferase, EC 2.7.1.24
   ATP + Dephospho-CoA → ADP + CoA + H+  (cytosol)
   Genes: 767455_._3_._peg_._1455

7. ATP:pantothenate 4'-phosphotransferase, EC 2.7.1.33, 2.7.1.34
   ATP + Pantetheine ⇌ ADP + H+ + Phosphopantetheine  (cytosol)
   Genes: 767455_._3_._peg_._1778

8. [Acyl-carrier-protein] 4'-pantetheine-phosphohydrolase, EC 3.1.4.14
   2 H+ + Phosphopantetheine + apo-ACP → H2O + ACP  (cytosol)

9. (R)-4'-Phosphopantothenate:L-cysteine ligase, EC 6.3.2.5, 6.3.2.51
   ATP + L-Cysteine + 4-phosphopantothenate → PPi + AMP + 2 H+ + (R)-4'-Phosphopantothenoyl-L-cysteine  (cytosol)
   Genes: 767455_._3_._peg_._739

10. 5,10-Methylenetetrahydrofolate:3-methyl-2-oxobutanoate hydroxymethyltransferase, EC 2.1.2.11
   H2O + 3-Methyl-2-oxobutanoate + 5-10-Methylenetetrahydrofolate ⇌ Tetrahydrofolate + 2-Dehydropantoate  (cytosol)
   Genes: 767455_._3_._peg_._1374

Genes: 767455_._3_._peg_._739, 767455_._3_._peg_._1455, 767455_._3_._peg_._703, 767455_._3_._peg_._1778, 767455_._3_._peg_._1374